Squalene and cholesterol synthesis in Lactobacillus crispatus MV 3A US
Subsystem of AGORA2 Lactobacillus crispatus MV 3A US, a genome-scale metabolic model of Lactobacillus crispatus MV 3A US, version 2.01. It holds 5 reactions and 11 genes.
Reactions are grouped by the subsystem they have in other AGORA2 strains.

reaction | equation | compartment | EC | gene rule | PMID
Hydroxymethylglutaryl CoA synthase | CoA + H+ + Hydroxymethylglutaryl-CoA ⇌ Acetoacetyl-CoA + Acetyl-CoA + H2O | cytoplasm | 2.3.3.10 | WP_005725312.1 or HMPREF0508_RS07255 | -
Mevalonate Kinase (ATP) Cytosol | ATP + (R)-mevalonate → (R)-5-phosphonatomevalonate(3-) + ADP + H+ | cytoplasm | - | HMPREF0508_RS03930 or WP_005719690.1 or HMPREF0508_RS03055 or WP_005723607.1 | -
Phosphomevalonate Kinase, Cytosol | (R)-5-phosphonatomevalonate(3-) + ATP → (R)-5-Diphosphomevalonate + ADP | cytoplasm | - | WP_005719692.1 or HMPREF0508_RS03940 | -
Diphosphomevalonate Decarboxylase, Cytosol | (R)-5-Diphosphomevalonate + ATP → ADP + CO2 + Isopentenyl diphosphate + phosphate | cytoplasm | - | WP_005719691.1 or HMPREF0508_RS03935 | -
Isopentenyl-Diphosphate D-Isomerase | Isopentenyl diphosphate ⇌ Dimethylallyl diphosphate | cytoplasm | 5.3.3.2 | HMPREF0508_RS03945 | -